Glutathione metabolism in Acinetobacter lwoffii NIPH 715
Subsystem of AGORA2 Acinetobacter lwoffii NIPH 715, a genome-scale metabolic model of Acinetobacter lwoffii NIPH 715, version 2.01. It holds 8 reactions and 15 genes.

1. (5-L-Glutamyl)-L-amino-acid 5-glutamyltransferase (cyclizing) (AAGT)
   L-gamma-Glutamyl-L-amino acid ⇌ 5-oxoprolinate + L-2-Amino acid  (cytosol)
   Genes: WP_004730598.1

2. Alanyl Aminopeptidase (Cys-Gly) (AMPTASECG), EC 3.4.11.1, 3.4.11.2, 3.4.11.23, 3.4.13.-, 3.4.13.18
   L-cysteinylglycine + Water → L-cysteine + Glycine  (cytosol)
   Genes: (map [WP_004645281.1] or F980_RS10295 or F980_RS08580) or F980_RS13590 or F980_RS09390

3. Gamma-Glutamylcysteine Synthetase (GLUCYS), EC 6.3.2.2
   ATP + L-cysteine + L-glutamate → ADP + gamma-L-Glutamyl-L-cysteine + proton + hydrogenphosphate  (cytosol)
   Genes: WP_004729100.1 or F980_RS01320

4. Glutathione Synthetase (GTHS), EC 6.3.2.3
   ATP + gamma-L-Glutamyl-L-cysteine + Glycine → ADP + Reduced glutathione + proton + hydrogenphosphate  (cytosol)
   Genes: F980_RS01475

5. Glutathione: 15-HPETE oxidoreductase (GOR)
   15(S)-HPETE(1-) + 2 Reduced glutathione ⇌ Oxidized glutathione + Water + (15S)-15-Hydroxy-5,8,11-cis-13-trans-eicosatetraenoate  (cytosol)
   Genes: F980_RS13820 or WP_004732597.1 or PYW33_RS05280 [WP_004278946.1]

6. Glutathione Peroxidase (GTHP), EC 1.11.1.9
   2 Reduced glutathione + Hydrogen peroxide → Oxidized glutathione + 2 Water  (cytosol)
   Genes: (F980_RS13820 or PYW33_RS05280 [WP_004278946.1] or WP_004732597.1) or (WP_004732597.1 or PYW33_RS05280 [WP_004278946.1] or F980_RS13820)

7. (5-L-Glutamyl)-L-Amino-Acid 5-Glutamyltransferase (Cyclizing) (r0568), EC 2.3.2.4
   gamma-L-Glutamyl-L-cysteine → 5-oxoprolinate + L-cysteine  (cytosol)
   Genes: WP_004730598.1

8. trypanothione:hydroperoxide oxidoreductase (TPTHOR)
   N1,N8-Bis(glutathionyl)spermidine + Hydroperoxide ⇌ Water + ROH + Trypanothione disulfide  (cytosol)
   Genes: WP_004278673.1 or ahpC [WP_004278916.1] or WP_004731690.1

Genes: WP_004730598.1, map, F980_RS10295, F980_RS08580, F980_RS13590, F980_RS09390, WP_004729100.1, F980_RS01320, F980_RS13820, WP_004732597.1, PYW33_RS05280, F980_RS01475, WP_004278673.1, ahpC, WP_004731690.1